AGORA2 Escherichia coli P0304816 3: Vitamin B6 metabolism
Organism: Escherichia coli P0304816 3
13 reactions and 13 genes.

1. Erythrose 4-phosphate dehydrogenase, EC 1.2.1.72
   D-Erythrose 4-phosphate + H2O + NAD+ <-> 4-Phospho-D-erythronate + 2 H+ + NADH  (cytosol)
   Genes: 1116179.3.1613.peg

2. Erythronate 4-phosphate (4per) dehydrogenase, EC 1.1.1.290
   4-Phospho-D-erythronate + NAD+ <-> H+ + NADH + 2-Oxo-3-hydroxy-4-phosphobutanoate  (cytosol)
   Genes: 1116179.3.1170_4.peg or 1116179.3.2540_3.peg

3. O-Phospho-4-hydroxy-L-threonine:2-oxoglutarate aminotransferase, EC 2.6.1.52
   L-glutamate + 2-Oxo-3-hydroxy-4-phosphobutanoate <-> 2-Oxoglutarate + O-Phospho-4-hydroxy-L-threonine  (cytosol)
   Genes: 1116179.3.981.peg

4. 4-Hydroxy-L-threonine synthase, EC 4.2.3.1
   H2O + O-Phospho-4-hydroxy-L-threonine -> 4-Hydroxy-L-threonine + phosphate  (cytosol)
   Genes: ECP03048163_RS24745

5. NAD-dependent threonine 4-phosphate dehydrogenase, EC 1.1.1.262
   NAD+ + O-Phospho-4-hydroxy-L-threonine <-> 2-Amino-3-oxo-4-phosphonooxybutyrate + H+ + NADH  (cytosol)
   Genes: 1116179.3.17_6.peg

6. 4-hydroxythreonine-4-phosphate dehydrogenase, EC 1.1.1.262
   2-Amino-3-oxo-4-phosphonooxybutyrate + H+ -> 3-Amino-2-oxopropyl phosphate + CO2  (cytosol)

7. pyridoxine 5-phosphate synthase, EC 2.6.99.2
   3-Amino-2-oxopropyl phosphate + 1-deoxy-D-xylulose 5-phosphate -> 2 H2O + H+ + Pyridoxine 5-phosphate + phosphate  (cytosol)
   Genes: 1116179.3.2771.peg

8. Pyridoxine 5-Phosphate Oxidase, EC 1.4.3.5
   O2 + Pyridoxine 5-phosphate -> Hydrogen peroxide + Pyridoxal 5-phosphate  (cytosol)
   Genes: 1116179.3.1998.peg

9. pyridoxine 5-phosphate oxidase (anaerboic, EC 1.4.3.5
   NAD+ + Pyridoxine 5-phosphate -> H+ + NADH + Pyridoxal 5-phosphate  (cytosol)

10. Pyridoxamine Kinase, EC 2.7.1.35
   ATP + Pyridoxamine -> ADP + H+ + Pyridoxamine 5-phosphate  (cytosol)
   Genes: ECP03048163_RS13390 or ECP03048163_RS10220

11. Pyridoxamine 5-Phosphate Oxidase, EC 1.4.3.5
   H2O + O2 + Pyridoxamine 5-phosphate -> Hydrogen peroxide + Ammonium + Pyridoxal 5-phosphate  (cytosol)
   Genes: ECP03048163_RS10230

12. Pyridoxal Kinase, EC 2.7.1.35
   ATP + Pyridoxal -> ADP + H+ + Pyridoxal 5-phosphate  (cytosol)
   Genes: 1116179.3.1996_11.peg or 1116179.3.2624_11.peg

13. Pyridoxine Kinase, EC 2.7.1.35
   ATP + Pyridoxine -> ADP + H+ + Pyridoxine 5-phosphate  (cytosol)
   Genes: ECP03048163_RS10220 or ECP03048163_RS13390

Genes: ECP03048163_RS24745, 1116179.3.1613.peg, 1116179.3.981.peg, 1116179.3.1998.peg, 1116179.3.2771.peg, 1116179.3.1170_4.peg, 1116179.3.2540_3.peg, 1116179.3.17_6.peg, ECP03048163_RS10230, ECP03048163_RS13390, ECP03048163_RS10220, 1116179.3.1996_11.peg, 1116179.3.2624_11.peg